# 1-Acyl-sn-glycero-3-phosphoethanolamine (N-C14:0) metabolism (SMP0695176)

Organism: Parasutterella excrementihominis YIT 11859
Category: Metabolite Pathway / Metabolic
Propagated by homology from SMP0653278

## Description
The metabolism of 1-Acyl-sn-glycero-3-phosphoethanolamine compounds represents a tightly coordinated sequence of biosynthetic and degradative processes that connect lipid metabolism with central carbon pathways such as glycolysis. The pathway typically begins with the formation of glycerol 3-phosphate, generated through the NADPH-dependent reduction of dihydroxyacetone phosphate (DHAP) by glycerol-3-phosphate dehydrogenase, linking the lipid pathway to glycolytic intermediates. This glycerol 3-phosphate then serves as a foundational scaffold for phospholipid biosynthesis. In the first acylation step, glycerol-3-phosphate acyltransferase transfers an acyl group from a corresponding acyl-CoA (such as lauroyl-, myristoyl-, or palmitoyl-CoA) to the sn-1 position, producing a lysophosphatidic acid (LysoPA) species. A second acyl chain, typically unsaturated, is added at the sn-2 position by 1-acylglycerol-3-phosphate O-acyltransferase, forming a fully acylated phosphatidic acid (PA). This PA is then activated by CDP-diglyceride synthetase using cytidine triphosphate (CTP) to yield CDP-diacylglycerol (CDP-DG), a key intermediate in the biosynthesis of phospholipids. Through the action of phosphatidylserine synthase, L-serine is incorporated to form phosphatidylserine (PS), which is subsequently decarboxylated by phosphatidylserine decarboxylase to produce phosphatidylethanolamine (PE). This PE can then undergo N-acylation of its ethanolamine headgroup, catalyzed by phospholipase A1, which transfers an additional acyl group (often saturated) from an acyl-CoA to form 1-Acyl-sn-glycero-3-phosphoethanolamine (N-acyl-PE). At this point, the N-acyl-PE molecule may function as a membrane-associated signaling or structural lipid. However, it can also be routed back into central metabolism. Glycerophosphoryl diester phosphodiesterase hydrolyzes the compound to yield 1-acyl-sn-glycerol 3-phosphate, ethanolamine, and a proton. The liberated ethanolamine is further catabolized by ethanolamine ammonia-lyase, which converts it into acetaldehyde and ammonia. Acetaldehyde is then oxidized by acetaldehyde dehydrogenase in the presence of NAD⁺ and Coenzyme A to form acetyl-CoA, a core metabolic intermediate that feeds directly into the TCA cycle or glycolysis via the acetyl-CoA.